908612.0 (lanl/friendlyNets): Pyrimidine metabolism
Organism: Alistipes sp. HGB5
52 reactions and 27 genes.
The model file names no subsystems; reactions are grouped by the subsystem or pathway that their identifiers have in BiGG, VMH, KEGG or MetaCyc, so a group may be only a fragment of its pathway.

1. ATP:CMP phosphotransferase (rxn00364_c0), EC 2.7.4.14, 2.7.4.25
   ATP + CMP + H+ <-> ADP + CDP  (cytosol)
   Genes: EFR56779.1 or EFR58486.1

2. (S)-Dihydroorotate amidohydrolase (rxn01465_c0), EC 3.5.2.3
   H2O + S-Dihydroorotate <-> N-Carbamoyl-L-aspartate + H+  (cytosol)
   Genes: EFR57944.1

3. Cytidine-5'-monophosphate phosphohydrolase (rxn00363_c0), EC 3.1.3.5, 3.1.3.91
   H2O + CMP -> Phosphate + Cytidine  (cytosol)
   Genes: EFR58583.1 or EFR57663.1

4. dCTP:cytidine 5'-phosphotransferase (rxn01705_c0), EC 2.7.1.48
   dCTP + Cytidine <-> CMP + H+ + dCDP  (cytosol)
   Genes: EFR56711.1 or EFR58587.1

5. ATP:dCMP phosphotransferase (rxn01219_c0), EC 2.7.4.14, 2.7.4.25
   dCMP + ATP + H+ <-> dCDP + ADP  (cytosol)
   Genes: EFR56779.1 or EFR58486.1

6. dCTP:uridine 5'-phosphotransferase (rxn01674_c0), EC 2.7.1.48
   Uridine + dCTP <-> H+ + UMP + dCDP  (cytosol)
   Genes: EFR56711.1 or EFR58587.1

7. dATP:uridine 5'-phosphotransferase (rxn01129_c0), EC 2.7.1.48
   dATP + Uridine <-> dADP + H+ + UMP  (cytosol)
   Genes: EFR56711.1 or EFR58587.1

8. Uridine 5'-monophosphate phosphohydrolase (rxn00708_c0), EC 3.1.3.5
   H2O + UMP -> Phosphate + Uridine  (cytosol)
   Genes: EFR57663.1 or EFR58583.1

9. dTTP:uridine 5'-phosphotransferase (rxn01516_c0), EC 2.7.1.48
   Uridine + TTP -> H+ + UMP + dTDP  (cytosol)
   Genes: EFR56711.1 or EFR58587.1

10. dGTP:uridine 5'-phosphotransferase (rxn01370_c0), EC 2.7.1.48
   dGTP + Uridine <-> H+ + UMP + dGDP  (cytosol)
   Genes: EFR56711.1 or EFR58587.1

11. ATP:UMP phosphotransferase (rxn00119_c0), EC 2.7.4.14, 2.7.4.22, 2.7.4.4
   ATP + H+ + UMP <-> ADP + UDP  (cytosol)
   Genes: EFR57777.1

12. dUTP:uridine 5'-phosphotransferase (rxn01679_c0), EC 2.7.1.48
   Uridine + dUTP <-> H+ + UMP + dUDP  (cytosol)
   Genes: EFR56711.1 or EFR58587.1

13. ITP:uridine 5'-phosphotransferase (rxn00715_c0), EC 2.7.1.48
   ITP + Uridine <-> H+ + IDP + UMP  (cytosol)
   Genes: EFR56711.1

14. ITP:cytidine 5'-phosphotransferase (rxn00707_c0), EC 2.7.1.48
   ITP + Cytidine <-> IDP + CMP + H+  (cytosol)
   Genes: EFR56711.1

15. dUTP:cytidine 5'-phosphotransferase (rxn01706_c0), EC 2.7.1.48
   dUTP + Cytidine <-> dUDP + CMP + H+  (cytosol)
   Genes: EFR56711.1 or EFR58587.1

16. ATP:dUMP phosphotransferase (rxn01517_c0), EC 2.7.4.4, 2.7.4.9
   ATP + H+ + dUMP <-> ADP + dUDP  (cytosol)
   Genes: EFR57380.1

17. dGTP:cytidine 5'-phosphotransferase (rxn01510_c0), EC 2.7.1.48
   dGTP + Cytidine <-> CMP + H+ + dGDP  (cytosol)
   Genes: EFR56711.1 or EFR58587.1

18. ATP:dTMP phosphotransferase (rxn01513_c0), EC 2.7.4.12, 2.7.4.13, 2.7.4.9
   ATP + H+ + dTMP <-> ADP + dTDP  (cytosol)
   Genes: EFR57380.1

19. ATP:dTDP phosphotransferase (rxn01512_c0), EC 2.7.4.6
   ATP + dTDP -> ADP + TTP  (cytosol)

20. dTTP:cytidine 5'-phosphotransferase (rxn01515_c0), EC 2.7.1.48
   TTP + Cytidine -> CMP + H+ + dTDP  (cytosol)
   Genes: EFR56711.1 or EFR58587.1

21. UTP:uridine 5'-phosphotransferase (rxn00712_c0), EC 2.7.1.48
   UTP + Uridine -> UDP + H+ + UMP  (cytosol)
   Genes: EFR56711.1 or EFR58587.1

22. GTP:uridine 5'-phosphotransferase (rxn00713_c0), EC 2.7.1.48
   GTP + Uridine -> GDP + H+ + UMP  (cytosol)
   Genes: EFR56711.1

23. ATP:uridine 5'-phosphotransferase (rxn00709_c0), EC 2.7.1.48
   ATP + Uridine -> ADP + H+ + UMP  (cytosol)
   Genes: EFR56711.1

24. dATP:cytidine 5'-phosphotransferase (rxn01128_c0), EC 2.7.1.48
   dATP + Cytidine <-> CMP + H+ + dADP  (cytosol)
   Genes: EFR56711.1 or EFR58587.1

25. GTP:cytidine 5'-phosphotransferase (rxn00369_c0), EC 2.7.1.-, 2.7.1.48
   GTP + Cytidine -> GDP + CMP + H+  (cytosol)
   Genes: EFR56711.1

26. ATP:cytidine 5'-phosphotransferase (rxn00365_c0), EC 2.7.1.-, 2.7.1.213, 2.7.1.48
   ATP + Cytidine -> ADP + CMP + H+  (cytosol)
   Genes: EFR56711.1

27. UTP:cytidine 5'-phosphotransferase (rxn00368_c0), EC 2.7.1.48
   UTP + Cytidine -> UDP + CMP + H+  (cytosol)
   Genes: EFR56711.1

28. Cytidine aminohydrolase (rxn01368_c0), EC 3.5.4.5
   H2O + H+ + Cytidine -> NH3 + Uridine  (cytosol)
   Genes: EFR57734.1

29. hydrogen-carbonate:L-glutamine amido-ligase (ADP-forming, carbamate-phosphorylating) (rxn00414_c0), EC 6.3.5.5
   H2O + 2 ATP + L-Glutamine + H2CO3 -> 2 ADP + Phosphate + L-Glutamate + 2 H+ + Carbamoylphosphate  (cytosol)
   Genes: EFR57930.1 and EFR57987.1

30. Carbamoyl-phosphate:L-aspartate carbamoyltransferase (rxn01018_c0), EC 2.1.3.2
   L-Aspartate + Carbamoylphosphate -> Phosphate + H+ + N-Carbamoyl-L-aspartate  (cytosol)
   Genes: EFR57933.1

31. (S)-dihydroorotate:NAD+ oxidoreductase (rxn01361_c0), EC 1.3.1.14, 1.3.3.2
   NAD + S-Dihydroorotate <-> NADH + H+ + Orotate  (cytosol)
   Genes: EFR57989.1 or EFR57952.1

32. Orotidine-5'-phosphate:diphosphate phospho-alpha-D-ribosyl-transferase (rxn01362_c0), EC 2.4.2.10
   PRPP + Orotate -> PPi + H+ + Orotidylic acid  (cytosol)
   Genes: EFR57992.1

33. orotidine-5'-phosphate carboxy-lyase (UMP-forming) (rxn00710_c0), EC 4.1.1.23
   Orotidylic acid + H+ -> UMP + CO2  (cytosol)
   Genes: EFR57999.1

34. ATP:UDP phosphotransferase (rxn00117_c0), EC 2.7.4.6
   ATP + UDP -> ADP + UTP  (cytosol)

35. Uridine triphosphate pyrophosphohydrolase (rxn00463_c0), EC 3.6.1.19, 3.6.1.8
   H2O + UTP -> PPi + 2 H+ + UMP  (cytosol)
   Genes: EFR56405.1

36. UTP:L-glutamine amido-ligase (ADP-forming) (rxn00412_c0), EC 6.3.4.2
   H2O + ATP + L-Glutamine + UTP -> ADP + Phosphate + L-Glutamate + CTP + 2 H+  (cytosol)
   Genes: EFR56544.1

37. 2'-Deoxyuridine 5'-triphosphate:oxydized-thioredoxin 2'-oxidoreductase (rxn05235_c0), EC 1.17.4.2
   trdrd + CTP -> trdox + H2O + dCTP  (cytosol)
   Genes: EFR57959.1

38. NADPH:oxidized-thioredoxin oxidoreductase (rxn05289_c0), EC 1.6.4.5, 1.8.1.9
   NADPH + H+ + trdox <-> NADP + trdrd  (cytosol)
   Genes: EFR58579.1

39. 2'-Deoxyuridine 5'-triphosphate:oxydized-thioredoxin 2'-oxidoreductase (rxn05236_c0), EC 1.17.4.2
   UTP + trdrd -> H2O + dUTP + trdox  (cytosol)
   Genes: EFR57959.1

40. CTP diphosphohydrolase (diphosphate-forming) (rxn00367_c0), EC 3.6.1.-, 3.6.1.65, 3.6.1.8
   H2O + CTP -> PPi + CMP + 2 H+  (cytosol)
   Genes: EFR56405.1

41. UTP:ammonia ligase(ADP-forming) (rxn00410_c0), EC 6.3.4.2
   ATP + NH3 + UTP -> ADP + Phosphate + CTP + 2 H+  (cytosol)
   Genes: EFR56544.1

42. 2'-Deoxycytidine 5'-monophosphate phosphohydrolase (rxn01218_c0), EC 3.1.3.-, 3.1.3.5
   H2O + dCMP -> Deoxycytidine + Phosphate  (cytosol)
   Genes: EFR57663.1 or EFR58583.1

43. Deoxycytidine aminohydrolase (rxn01800_c0), EC 3.5.4.14, 3.5.4.5
   H2O + H+ + Deoxycytidine -> NH3 + Deoxyuridine  (cytosol)
   Genes: EFR57734.1

44. ATP:deoxyuridine 5'-phosphotransferase (rxn01518_c0), EC 2.7.1.21
   ATP + Deoxyuridine -> ADP + H+ + dUMP  (cytosol)
   Genes: EFR58406.1

45. 2'-Deoxyuridine 5'-monophosphate phosphohydrolase (rxn01521_c0), EC 3.1.3.5
   H2O + dUMP -> Phosphate + Deoxyuridine  (cytosol)
   Genes: EFR57663.1 or EFR58583.1 or EFR57663.1

46. deoxyuridine:orthophosphate 2-deoxy-D-ribosyltransferase (rxn01799_c0), EC 2.4.2.1, 2.4.2.23, 2.4.2.3
   Phosphate + Deoxyuridine <-> Uracil + deoxyribose-1-phosphate  (cytosol)
   Genes: EFR56420.1 or EFR57043.1

47. UMP:diphosphate phospho-alpha-D-ribosyltransferase (rxn00711_c0), EC 2.4.2.9
   Uracil + PRPP -> PPi + H+ + UMP  (cytosol)
   Genes: EFR58426.1

48. 5,10-Methylenetetrahydrofolate:dUMP C-methyltransferase (rxn01520_c0), EC 2.1.1.45
   5-10-Methylenetetrahydrofolate + dUMP -> dTMP + Dihydrofolate  (cytosol)
   Genes: EFR58905.1

49. Thymidylate 5'-phosphohydrolase (rxn01145_c0), EC 3.1.3.35, 3.1.3.5
   dTMP + H2O -> Phosphate + Thymidine  (cytosol)
   Genes: EFR58583.1 or EFR57663.1

50. ATP:thymidine 5'-phosphotransferase (rxn01143_c0), EC 2.7.1.21
   ATP + Thymidine -> ADP + H+ + dTMP  (cytosol)
   Genes: EFR58406.1

51. ATP:deoxycitidine 5'-phosphotransferase (rxn01220_c0), EC 2.7.1.145, 2.7.1.74
   ATP + Deoxycytidine -> ADP + H+ + dCMP  (cytosol)

52. dCMP aminohydrolase (rxn01217_c0), EC 3.5.4.12
   H2O + H+ + dCMP -> dUMP + NH3  (cytosol)
   Genes: EFR57018.1